Exchange and demand reactions in an organism or community that the file does not name
Subsystem of BC07_30 (blhansen/GEM_method_review), a genome-scale metabolic model of an organism or community that the file does not name. It holds 56 reactions.

Boundary reactions, lysosome, leaves the system: protein-linked asparagine residue (N-glycosylation site).
Boundary reactions, mitochondrion, leaves the system: dATP(4-).
Boundary reactions, nucleus, leaves the system: 4-oxo-retinoic acid.
Boundary reactions, cytoplasm, leaves the system: spermine(4+); L-cystine; folic acid.
Boundary reactions, extracellular space, both ways: acetylcholine; ADP-D-ribose(2-); arachidonate; ATP(4-); beta-carotene; diglyceride; D-glucopyranose; glycerate; monoglyceride; N-Acetyl-beta-D-glucosaminyl-1,2-alpha-D-mannosyl-1,3-(N-acetyl-beta-D-glucosaminyl-1,2-alpha-D-mannosyl-1,6)-(N-acetyl-beta-D-glucosaminyl-1,4)-beta-D-mannosyl-1,4-N-acetyl-beta-D-glucosaminyl-R; noradrenaline; superoxide; phosphatidylethanolamine; phosphatidyl-L-serine(1-); fatty acid anion; sphinganine 1-phosphate(1-); sphingosine 1-phosphate(1-); all-cis-octadeca-6,9,12,15-tetraenoic acid; thiocyanate; (6Z,9Z,12Z,15Z,18Z,21Z)-tetracosahexaenoate; (6Z,9Z,12Z,15Z,18Z)-tetracosapentaenoate; all-cis-5,8,11,14,17-icosapentaenoate; 7,9-dihydro-1H-purine-2,6,8(3H)-trione; UTP(4-); calciol; 16-hydroxypalmitate; 7,8-dihydroneopterin 3'-triphosphate(4-); hydrosulfide; 7,8-dihydroneopterin; uroporphyrinogen I(8-); coproporphyrinogen I(4-); glycolithocholate; hypothiocyanite; 3-hydroxydecanoylcarnitine; 3-hydroxy trans5,8tetradecadienoyl carnitine; O-butanoylcarnitine; O-hexanoylcarnitine; O-octanoyl-L-carnitine; behenate; isovaleryl carnitine; L-prolylglycine; S-sulfo-L-cysteine; FMN(3-); ubiquinol-10; 4-methyl-2-oxopentanoate; 5-amino-1-(5-phospho-D-ribosyl)imidazole-4-carboxamide(2-); cis-aconitate(3-); AM4N9 (cyclosporine); AM9 (cyclosporine); hexanoate.